One subsystem of Gut microbiome atlas model msp_0709, a genome-scale metabolic model of Firmicutes bacterium CAG:341 (metagenomic species pangenome msp_0709): 3 reactions.
The model file names no subsystems; reactions are grouped by the subsystem or pathway that their identifiers have in BiGG, VMH, KEGG or MetaCyc, so a group may be only a fragment of its pathway.

- S-Adenosyl-L-methionine + Zymosterol => S-Adenosyl-homocysteine + H+ + Fecosterol in the cytosol. S-Adenosyl-L-methionine:zymosterol C-methyltransferase (EC 2.1.1.41), no gene assigned.
- S-Adenosyl-L-methionine + 24-Methylene lophenol => S-Adenosyl-homocysteine + H+ + 24-Ethylidene lophenol in the cytosol. S-adenosyl-L-methionine:24-methylenelophenol C-methyltransferase (EC 2.1.1.143), no gene assigned.
- S-Adenosyl-L-methionine + Cycloartenol => S-Adenosyl-homocysteine + H+ + 24-Methylenecycloartanol in the cytosol. rxn07312 (EC 2.1.1.41), no gene assigned.

Subsystem: Steroid biosynthesis